One subsystem of KBase model GCF_000006865.1, a genome-scale metabolic model of Lactococcus lactis subsp. lactis Il1403: 11 reactions and 9 genes.
The model file names no subsystems; reactions are grouped by the subsystem or pathway that their identifiers have in BiGG, VMH, KEGG or MetaCyc, so a group may be only a fragment of its pathway.

1. CoA:apo-[acyl-carrier-protein] pantetheinephosphotransferase, EC 2.7.8.-, 2.7.8.7
   CoA + apo-ACP <=> Adenosine 3-5-bisphosphate + ACP  (cytosol)
   Genes: L61355
   KEGG R01625

2. ATP:pantothenate 4'-phosphotransferase, EC 2.7.1.33
   ATP + PAN <=> ADP + H+ + 4-phosphopantothenate  (cytosol)
   Genes: L66222
   KEGG R03018

3. (R)-4'-Phosphopantothenate:L-cysteine ligase, EC 6.3.2.5
   CTP + L-Cysteine + 4-phosphopantothenate => PPi + CMP + 2 H+ + (R)-4'-Phosphopantothenoyl-L-cysteine  (cytosol)
   Genes: L167675
   KEGG R04231

4. N-[(R)-4'-Phosphopantothenoyl]-L-cysteine carboxy-lyase, EC 4.1.1.36
   H+ + (R)-4'-Phosphopantothenoyl-L-cysteine => CO2 + Phosphopantetheine  (cytosol)
   Genes: L166912 and L167675
   KEGG R03269

5. ATP:pantetheine-4'-phosphate adenylyltransferase, EC 2.7.7.3
   ATP + Phosphopantetheine <=> PPi + Dephospho-CoA  (cytosol)
   Genes: L21952
   KEGG R03035

6. ATP:dephospho-CoA 3'-phosphotransferase, EC 2.7.1.24
   ATP + Dephospho-CoA => ADP + CoA + H+  (cytosol)
   Genes: L59930
   KEGG R00130

7. (R)-4'-Phosphopantothenate:L-cysteine ligase, EC 6.3.2.5, 6.3.2.51
   ATP + L-Cysteine + 4-phosphopantothenate => PPi + AMP + 2 H+ + (R)-4'-Phosphopantothenoyl-L-cysteine  (cytosol)
   Genes: L167675
   KEGG R04230

8. (R)-Pantoate:NADP+ 2-oxidoreductase, EC 1.1.1.169
   NADP + Pantoate <=> NADPH + H+ + 2-Dehydropantoate  (cytosol)
   Genes: L0080 or L157055
   KEGG R02472

9. 2,3-Dihydroxy-3-methylbutanoate:NADP+ oxidoreductase (isomerizing), EC 1.1.1.86
   NADPH + H+ + ALCTT <=> NADP + 2,3-Dihydroxy-isovalerate  (cytosol)
   Genes: L0080
   KEGG R03051

10. 2,3-Dihydroxy-3-methylbutanoate hydro-lyase, EC 4.2.1.9
   2,3-Dihydroxy-isovalerate => H2O + 3-Methyl-2-oxobutanoate  (cytosol)
   Genes: L0077
   KEGG R01209

11. 5,10-Methylenetetrahydrofolate:3-methyl-2-oxobutanoate hydroxymethyltransferase, EC 2.1.2.11
   H2O + 3-Methyl-2-oxobutanoate + 5-10-Methylenetetrahydrofolate => Tetrahydrofolate + 2-Dehydropantoate  (cytosol)
   KEGG R01226

Subsystem: Pantothenate and CoA biosynthesis